The Consensus Genome-Scale Metabolic Model of Yeast (hongzhonglu/digital_cell_course): Folate biosynthesis
Organism: Saccharomyces cerevisiae S288C
10 reactions and 9 genes.

reaction | equation | compartment | EC | gene rule | PMID
r_0066: 4-amino-4-deoxychorismate synthase | chorismate + L-glutamine => 4-amino-4-deoxychorismate + L-glutamate | cytoplasm | 2.6.1.85 | ABZ1 [YNR033W] | -
r_0067: 4-aminobenzoate synthase | 4-amino-4-deoxychorismate => 4-aminobenzoate + H+ + pyruvate | cytoplasm | 4.1.3.38 | ABZ2 [YMR289W] | -
r_0346: dihydrofolate synthase | 7,8-dihydropteroate + ATP + L-glutamate => ADP + dihydrofolic acid + H+ + phosphate | cytoplasm | 6.3.2.12 | FOL3 [YMR113W] | 11731153
r_0344: dihydrofolate reductase | dihydrofolic acid + H+ + NADPH => NADP(+) + THF | cytoplasm | 1.5.1.3 | DFR1 [YOR236W] | -
r_1031: tetrahydrofolate:L-glutamate gamma-ligase (ADP-forming) | ATP + L-glutamate + THF <=> 5,6,7,8-tetrahydrofolyl-L-glutamic acid + ADP + H+ + phosphate | cytoplasm | 6.3.2.17 | RMA1 [YKL132C] or MET7 [YOR241W] | 10799479, 21190580
r_0347: dihydroneopterin aldolase | 7,8-dihydroneopterin => 2-amino-6-(hydroxymethyl)-7,8-dihydropteridin-4-ol + glycolaldehyde | mitochondrion | 2.5.1.15, 2.7.6.3, 4.1.2.25 | FOL1 [YNL256W] | -
r_0350: dihydropteroate synthase | 2-amino-6-(hydroxymethyl)-7,8-dihydropteridin-4-ol + 4-aminobenzoate => 7,8-dihydropteroate + H2O | mitochondrion | 2.5.1.15, 2.7.6.3, 4.1.2.25 | FOL1 [YNL256W] | -
r_0524: GTP cyclohydrolase I | GTP + H2O => 7,8-dihydroneopterin 3'-triphosphate + formate + H+ | cytoplasm | 3.5.4.16 | FOL2 [YGR267C] | -
r_1744: dihydroneopterin triphosphate pyrophosphatase | 7,8-dihydroneopterin 3'-triphosphate + H2O => 7,8-dihydroneopterin 3'-phosphate + diphosphate + H+ | cytoplasm | - | - | -
r_0348: dihydroneopterin monophosphate dephosphorylase | 7,8-dihydroneopterin 3'-phosphate + H2O => 7,8-dihydroneopterin + phosphate | cytoplasm | 3.6.-.- | GET3 [YDL100C] | -